Cardiolipin Biosynthesis CL(8:0/11:0/i-13:0/22:0) (SMP0306944)

Organism: Mus musculus
Category: Metabolite Pathway / Metabolic

Summary
Cardiolipin (CL) is an important component of the inner mitochondrial membrane where it constitutes about 20% of the total lipid composition. It is essential for the optimal function of numerous enzymes that are involved in mitochondrial energy metabolism (Wikipedia). Cardiolipin biosynthesis occurs mainly in the mitochondria, but there also exists an alternative synthesis route for CDP-diacylglycerol that takes place in the endoplasmic reticulum. This second route may supplement this pathway. All membrane-localized enzymes are coloured dark green in the image. First, dihydroxyacetone phosphate (or glycerone phosphate) from glycolysis is used by the cytosolic enzyme glycerol-3-phosphate dehydrogenase [NAD(+)] to synthesize sn-glycerol 3-phosphate. Second, the mitochondrial outer membrane enzyme glycerol-3-phosphate acyltransferase esterifies an acyl-group to the sn-1 position of sn-glycerol 3-phosphate to form 1-acyl-sn-glycerol 3-phosphate (lysophosphatidic acid or LPA). Third, the enzyme 1-acyl-sn-glycerol-3-phosphate acyltransferase converts LPA into phosphatidic acid (PA or 1,2-diacyl-sn-glycerol 3-phosphate) by esterifying an acyl-group to the sn-2 position of the glycerol backbone. PA is then transferred to the inner mitochondrial membrane to continue cardiolipin synthesis. Fourth, magnesium-dependent phosphatidate cytidylyltransferase catalyzes the conversion of PA into CDP-diacylglycerol. Fifth, CDP-diacylglycerol--glycerol-3-phosphate 3-phosphatidyltransferase synthesizes phosphatidylglycerophosphate (PGP). Sixth, phosphatidylglycerophosphatase and protein-tyrosine phosphatase dephosphorylates PGP to form phosphatidylglycerol (PG). Last, cardiolipin synthase catalyzes the synthesis of cardiolipin by transferring a phosphatidyl group from a second CDP-diacylglycerol to PG. It requires a divalent metal cation cofactor.

References
PMID 3027100, PMID 3755721, PMID 3015943, PMID 1721057, PMID 16682971, PMID 16141072